One subsystem of miBC2022_Adlercreutzia_agrestimuris_DSM109821-draft (thh32/MiMiC2), a genome-scale metabolic model of an organism or community that the file does not name: 7 reactions and 3 genes.

reaction | equation | compartment | EC | gene rule | PMID
L-Aspartate:2-oxoglutarate aminotransferase | 2-Oxoglutarate + L-Aspartate <=> L-Glutamate + Oxaloacetate | cytosol | 2.6.1.1 | NODE_1_length_816679_cov_539.332728_268530_267397 | -
L-Phenylalanine:2-oxoglutarate aminotransferase | 2-Oxoglutarate + L-Phenylalanine <=> L-Glutamate + Phenylpyruvate | cytosol | 2.6.1.1, 2.6.1.57, 2.6.1.27 | NODE_1_length_816679_cov_539.332728_268530_267397 or NODE_2_length_567955_cov_523.335866_413562_414596 or NODE_4_length_266613_cov_517.360375_189009_187780 | -
L-Tyrosine:2-oxoglutarate aminotransferase | 2-Oxoglutarate + L-Tyrosine <=> L-Glutamate + p-hydroxyphenylpyruvate | cytosol | 2.6.1.1 | NODE_1_length_816679_cov_539.332728_268530_267397 or NODE_2_length_567955_cov_523.335866_413562_414596 | -
L-Cysteine:2-oxoglutarate aminotransferase | 2-Oxoglutarate + L-Cysteine <=> L-Glutamate + Mercaptopyruvate | cytosol | 2.6.1.1 | NODE_1_length_816679_cov_539.332728_268530_267397 | -
L-Cysteate:2-oxoglutarate aminotransferase | 2-Oxoglutarate + L-Cysteate <=> L-Glutamate + 3-Sulfopyruvate | cytosol | 2.6.1.1 | NODE_1_length_816679_cov_539.332728_268530_267397 | -
3-Sulfino-L-alanine:2-oxoglutarate aminotransferase | 2-Oxoglutarate + 3-Sulfinoalanine <=> L-Glutamate + 3-Sulfinopyruvate | cytosol | 2.6.1.1 | NODE_1_length_816679_cov_539.332728_268530_267397 | -
L-erythro-4-Hydroxyglutamate:2-oxoglutarate aminotransferase | 2-Oxoglutarate + (2S,4R)-2-amino-4-hydroxypentanedioate <=> L-Glutamate + (2R)-2-hydroxy-4-oxopentanedioate | cytosol | 2.6.1.1 | NODE_1_length_816679_cov_539.332728_268530_267397 | -

Subsystem: sulfolactate degradation III